Starch and sucrose metabolism in Chlorobium phaeobacteroides DSM 266
Subsystem of AGORA2 Chlorobium phaeobacteroides DSM 266, a genome-scale metabolic model of Chlorobium phaeobacteroides DSM 266, version 2.01. It holds 7 reactions and 6 genes.

1. glycogen synthase (ADPGlc), EC 2.4.1.21
   ADP alpha-D-glucoside(2-) => ADP + Glycogen + H+  (cytosol)
   Genes: CPHA266_RS12315

2. glycogen phosphorylase
   Glycogen + phosphate => D-Glucose 1-phosphate  (cytosol)
   Genes: CPHA266_RS03085

3. trehalose 6-phosphate:phosphate b-D-glucosyltransferase, EC 2.4.1.216
   phosphate + alpha,alpha-Trehalose 6-phosphate <=> D-Glucose 1-phosphate + D-Glucose 6-phosphate  (cytosol)
   Genes: CPHA266_RS08495

4. maltose trehalose isomerase, EC 5.4.99.16
   Trehalose <=> Maltose  (cytosol)
   Genes: CPHA266_RS13145

5. maltose O-acetyltransferase, EC 2.3.1.79
   Acetyl-CoA + Maltose <=> Acetyl-maltose + CoA  (cytosol)
   Genes: CPHA266_RS13565

6. Maltose phosphorylase, EC 2.4.1.8
   Maltose + phosphate <=> beta D-Glucose 1-phosphate + D-glucose  (cytosol)
   Genes: CPHA266_RS06175 and CPHA266_RS06175

7. alpha,alpha-Trehalose:orthophosphate beta-D-glucosyltransferase, EC 2.4.1.64
   phosphate + Trehalose <=> beta D-Glucose 1-phosphate + D-glucose  (cytosol)
   Genes: CPHA266_RS06175 and CPHA266_RS06175

Genes: CPHA266_RS03085, CPHA266_RS12315, CPHA266_RS13565, CPHA266_RS06175, CPHA266_RS13145, CPHA266_RS08495